Pyruvate metabolism - Actinoplanes sp. SE50/110
KEGG pathway ase00620
Organism: Actinoplanes sp. SE50/110 (Prokaryotes > Bacteria > Actinomycetota > Actinoplanes)
Projected from a reference pathway through KEGG orthologs, so not all of it need apply to this organism.
Class: Metabolism > Carbohydrate metabolism

## Pyruvate oxidation, pyruvate => acetyl-CoA (module M00307, complete in this genome)
(1) Pyruvate + Thiamin diphosphate => 2-(alpha-Hydroxyethyl)thiamine diphosphate. Pyruvate + Thiamin diphosphate <=> 2-(alpha-Hydroxyethyl)thiamine diphosphate + CO2 (R00014, EC 1.2.4.1). Catalysed by pyruvate dehydrogenase E1 component: aceE (ACPL_1531), ACPL_4513.
(2) 2-(alpha-Hydroxyethyl)thiamine diphosphate + Enzyme N6-(lipoyl)lysine <=> [Dihydrolipoyllysine-residue acetyltransferase] S-acetyldihydrolipoyllysine + Thiamin diphosphate (R03270, EC 1.2.4.1). Catalysed by pyruvate dehydrogenase E1 component: aceE, ACPL_4513.
(3) [Dihydrolipoyllysine-residue acetyltransferase] S-acetyldihydrolipoyllysine <=> Acetyl-CoA + Enzyme N6-(dihydrolipoyl)lysine. Acetyl-CoA + Enzyme N6-(dihydrolipoyl)lysine <=> CoA + [Dihydrolipoyllysine-residue acetyltransferase] S-acetyldihydrolipoyllysine (R02569, EC 2.3.1.12). Catalysed by pyruvate dehydrogenase E2 component (dihydrolipoyllysine-residue acetyltransferase): sucB (ACPL_1616), ACPL_1617.
  Alternative to steps 1-3: Pyruvate => Acetyl-CoA. Pyruvate + CoA + NAD+ <=> Acetyl-CoA + CO2 + NADH + H+ (R00209, EC 1.2.1.104). Catalysed by pyruvate dehydrogenase E1 component: aceE, ACPL_4513; dihydrolipoyl dehydrogenase: lpdA (ACPL_1618), lpd (ACPL_2053); pyruvate dehydrogenase E2 component (dihydrolipoyllysine-residue acetyltransferase): sucB, ACPL_1617. Alternatively: 2 Reduced ferredoxin + Acetyl-CoA + CO2 + 2 H+ <=> 2 Oxidized ferredoxin + Pyruvate + CoA (R01196, EC 1.2.7.11). Catalysed by 2-oxoglutarate/2-oxoacid ferredoxin oxidoreductase subunit alpha: porA (ACPL_7852); 2-oxoglutarate/2-oxoacid ferredoxin oxidoreductase subunit beta: ACPL_7853.
(4) Enzyme N6-(dihydrolipoyl)lysine <=> Enzyme N6-(lipoyl)lysine. Enzyme N6-(dihydrolipoyl)lysine + NAD+ <=> Enzyme N6-(lipoyl)lysine + NADH + H+ (R07618, EC 1.8.1.4). Catalysed by dihydrolipoyl dehydrogenase: lpdA, lpd.

## Phosphate acetyltransferase-acetate kinase pathway, acetyl-CoA => acetate (module M00579, complete in this genome)
(1) Acetyl-CoA <=> Acetyl phosphate. Acetyl-CoA + Orthophosphate <=> CoA + Acetyl phosphate (R00230, EC 2.3.1.8). Catalysed by phosphate acetyltransferase: pta (ACPL_7547).
(2) Acetyl phosphate <=> Acetate. ATP + Acetate <=> ADP + Acetyl phosphate (R00315, EC 2.7.2.1). Catalysed by acetate kinase: ackA (ACPL_7548).

## CAM (Crassulacean acid metabolism), dark (module M00168, complete in this genome)
(1) Phosphoenolpyruvate + CO2 => Oxaloacetate. Orthophosphate + Oxaloacetate <=> H2O + Phosphoenolpyruvate + CO2 (R00345, EC 4.1.1.31). Catalysed by phosphoenolpyruvate carboxylase: ppc (ACPL_925).
(2) Oxaloacetate <=> (S)-Malate. (S)-Malate + NAD+ <=> Oxaloacetate + NADH + H+ (R00342, EC 1.1.1.37). Catalysed by malate dehydrogenase: mdh (ACPL_2382).

## Further reactions
  Pyruvate <=> Phosphoenolpyruvate. ATP + Pyruvate + Orthophosphate <=> AMP + Phosphoenolpyruvate + Diphosphate (R00206, EC 2.7.9.1). Catalysed by pyruvate, orthophosphate dikinase: ppdK (ACPL_3075).
  Phosphoenolpyruvate => Pyruvate. ATP + Pyruvate <=> ADP + Phosphoenolpyruvate (R00200, EC 2.7.1.40). Catalysed by pyruvate kinase: pyk1 (ACPL_1815).
  Acetate <=> Acetyl adenylate. ATP + Acetate <=> Diphosphate + Acetyl adenylate (R00316, EC 6.2.1.1). Catalysed by acetyl-CoA synthetase: acs (ACPL_473), ACPL_7032.
  Acetyl adenylate <=> Acetyl-CoA. Acetyl adenylate + CoA <=> AMP + Acetyl-CoA (R00236, EC 6.2.1.1). Catalysed by acetyl-CoA synthetase: acs, ACPL_7032.
  Acetyl-CoA => Acetoacetyl-CoA. 2 Acetyl-CoA <=> CoA + Acetoacetyl-CoA (R00238, EC 2.3.1.9). Catalysed by acetyl-CoA C-acetyltransferase: fadA (ACPL_2501), ACPL_5497, ACPL_5738, ACPL_7418, ACPL_948.
  Acetyl-CoA => (S)-Malate. (S)-Malate + CoA <=> Acetyl-CoA + H2O + Glyoxylate (R00472, EC 2.3.3.9). Catalysed by malate synthase: ACPL_5158, ACPL_6612.
  (S)-Malate <=> Pyruvate. (S)-Malate + NAD+ <=> Pyruvate + CO2 + NADH + H+ (R00214, EC 1.1.1.38). Catalysed by malate dehydrogenase (oxaloacetate-decarboxylating): ACPL_7154, ACPL_7551.
  Pyruvate => Acetate. Pyruvate + Ubiquinone + H2O <=> Acetate + Ubiquinol + CO2 (R03145, EC 1.2.5.1). Catalysed by pyruvate dehydrogenase (quinone): pdc (ACPL_2694).
  Acetyl-CoA => Malonyl-CoA. ATP + Acetyl-CoA + HCO3- <=> ADP + Orthophosphate + Malonyl-CoA (R00742, EC 6.4.1.2). Catalysed by acetyl-CoA carboxylase, biotin carboxylase subunit: yngH (ACPL_144); acetyl-CoA carboxylase biotin carboxyl carrier protein: ACPL_7566; acetyl-CoA/propionyl-CoA/long-chain acyl-CoA carboxylase, biotin carboxylase, biotin carboxyl carrier protein: accA (ACPL_7727); acetyl-CoA/propionyl-CoA carboxylase carboxyl transferase subunit: ACPL_1521.
  Acetyl-CoA => alpha-Isopropylmalate. alpha-Isopropylmalate + CoA <=> Acetyl-CoA + 3-Methyl-2-oxobutanoic acid + H2O (R01213, EC 2.3.3.13). Catalysed by 2-isopropylmalate synthase: leuA (ACPL_1029), ACPL_7356, leuA (ACPL_8124), leuA (ACPL_994).
  Phosphoenolpyruvate => Pyruvate. Nucleoside triphosphate + Pyruvate <=> NDP + Phosphoenolpyruvate (R02320, EC 2.7.1.40). Catalysed by pyruvate kinase: pyk1.
  Oxaloacetate <=> Phosphoenolpyruvate. GTP + Oxaloacetate <=> GDP + Phosphoenolpyruvate + CO2 (R00431, EC 4.1.1.32). Catalysed by phosphoenolpyruvate carboxykinase (GTP): pckG (ACPL_7711).
  Oxaloacetate <=> Phosphoenolpyruvate. ITP + Oxaloacetate <=> IDP + Phosphoenolpyruvate + CO2 (R00726, EC 4.1.1.32). Catalysed by phosphoenolpyruvate carboxykinase (GTP): pckG.
  (S)-Malate <=> Fumarate. (S)-Malate <=> Fumarate + H2O (R01082, EC 4.2.1.2). Catalysed by fumarate hydratase, class I: fumB (ACPL_8025); fumarate hydratase, class II: fumC (ACPL_8022).
  (S)-Lactate => Acetate. (S)-Lactate + Oxygen <=> Acetate + CO2 + H2O (R00319, EC 1.13.12.4). Catalysed by lactate 2-monooxygenase: ACPL_1974.
  Ethanol <=> Acetaldehyde. Ethanol + NADP+ <=> Acetaldehyde + NADPH + H+ (R00746, EC 1.1.1.2). Catalysed by alcohol dehydrogenase (NADP+): adhA (ACPL_4766).
  Acetaldehyde <=> Acetate. Acetaldehyde + NAD+ + H2O <=> Acetate + NADH + H+ (R00710, EC 1.2.1.3). Catalysed by aldehyde dehydrogenase (NAD+): ACPL_7671, ACPL_7755.
  Acetaldehyde <=> Acetate. Acetaldehyde + NADP+ + H2O <=> Acetate + NADPH + H+ (R00711, EC 1.2.1.-). Catalysed by aldehyde dehydrogenase: ald1 (ACPL_1056).
  (R)-S-Lactoylglutathione => (R)-Lactate. (R)-S-Lactoylglutathione + H2O <=> Glutathione + (R)-Lactate (R01736, EC 3.1.2.6). Catalysed by hydroxyacylglutathione hydrolase: ACPL_6525.

## Compounds on the reference map, across all species
Pyruvate; Acetyl-CoA; Acetate; Oxaloacetate; Succinate; Formate; Thiamin diphosphate; Phosphoenolpyruvate; Malonyl-CoA; Acetaldehyde; Fumarate; (S)-Malate; (S)-Lactate; Acetyl phosphate; (R)-Lactate; Acetoacetyl-CoA; (S)-Lactaldehyde; Ethanol; Methylglyoxal; (R)-Lactaldehyde; (R)-2-Hydroxybutane-1,2,4-tricarboxylate; (R)-2-Ethylmalate; alpha-Isopropylmalate; Acetylenedicarboxylate; (R)-S-Lactoylglutathione; 2-Hydroxyethylenedicarboxylate; 2-(alpha-Hydroxyethyl)thiamine diphosphate; Acetyl adenylate; 2-Propylmalate; Enzyme N6-(lipoyl)lysine; Enzyme N6-(dihydrolipoyl)lysine; [Dihydrolipoyllysine-residue acetyltransferase] S-acetyldihydrolipoyllysine

## Modules complete in this genome
  Phosphate acetyltransferase-acetate kinase pathway, acetyl-CoA => acetate (M00579)
  CAM (Crassulacean acid metabolism), dark (M00168)
  Pyruvate oxidation, pyruvate => acetyl-CoA (M00307)

## Related pathways
  Glycolysis / Gluconeogenesis; Citrate cycle (TCA cycle); Fatty acid biosynthesis; Alanine, aspartate and glutamate metabolism; Glycine, serine and threonine metabolism; Valine, leucine and isoleucine biosynthesis; Lysine biosynthesis; Glyoxylate and dicarboxylate metabolism; Propanoate metabolism; Butanoate metabolism; Nicotinate and nicotinamide metabolism; Biosynthesis of enediyne antibiotics
